Redox Metabolism in Pseudopropionibacterium propionicum F0230a
Subsystem of EMBL GEMs Pseudopropionibacterium propionicum F0230a, a genome-scale metabolic model of Pseudopropionibacterium propionicum F0230a. It holds 7 reactions and 5 genes.
The model file names no subsystems; reactions are grouped by the subsystem or pathway that their identifiers have in BiGG, VMH, KEGG or MetaCyc, so a group may be only a fragment of its pathway.

reaction | equation | compartment | EC | gene rule | PMID
ALDD1: Aldehyde dehydrogenase  formaldehyde  NAD | Formaldehyde + H2O + NAD+ => Formate + 2 H+ + NADH | cytosol | 1.2.1.46 | EL272_RS04755 or WP_014846209.1 | -
FORMCOAL | ATP + CoA + Formate => AMP + Formyl-CoA + Diphosphate | cytosol | - | - | -
FCOAH2: Formyl coa hydrolase | Formyl-CoA + H2O => CoA + Formate + H+ | cytosol | 3.1.2.10 | EL272_RS09310 | -
BMNMSHS | Mycothiol (reduced) + Bimane => 2 H+ + Bimane conjugated mycothiol (mtb) | cytosol | - | - | -
CIGAMS: Cys-1D-myo-inositol 2-deoxy-D-glucopyranoside synthase | ATP + L-Cysteine + 1D-myo-inositol 2-deoxy-D-glucopyranoside => AMP + 2 H+ + Diphosphate + Cys-1D-myo-inositol 2-deoxy-D-glucopyranoside | cytosol | - | WP_014847043.1 | -
MYCTR | NADP+ + 2 Mycothiol (reduced) <=> H+ + NADPH + Mycothiol (oxidized - dimer) | cytosol | - | EL272_RS02160 | -
MYCTR2 | Oxidized glutathione + 2 Mycothiol (reduced) <=> 2 Reduced glutathione + Mycothiol (oxidized - dimer) | cytosol | - | EL272_RS02160 | -